# Oxidative phosphorylation - Listeria monocytogenes NE dc2014
KEGG pathway lmok00190
Organism: Listeria monocytogenes NE dc2014 (Prokaryotes > Bacteria > Bacilli > Listeria)
The steps and any description are KEGG's general ones. This genome's genes are matched to them by orthology.
Class: Metabolism > Energy metabolism

## Genes
  CQ02_13875: cytochrome bd ubiquinol oxidase subunit I [K00425; EC 7.1.1.7]
  CQ02_13870: cytochrome bd ubiquinol oxidase subunit II [K00426; EC 7.1.1.7]
  CQ02_12865: F-type H+-transporting ATPase subunit a [K02108]
  CQ02_12855: F-type H+-transporting ATPase subunit b [K02109]
  CQ02_12830: F-type H+-transporting ATPase subunit epsilon [K02114]
  CQ02_10660: protoheme IX farnesyltransferase [K02257; EC 2.5.1.141]
  CQ02_10665: heme a synthase [K02259; EC 1.17.99.9]
  CQ02_00090: cytochrome aa3-600 menaquinol oxidase subunit II [K02826; EC 7.1.1.5]
  CQ02_00095: cytochrome aa3-600 menaquinol oxidase subunit I [K02827; EC 7.1.1.5]
  CQ02_00100: cytochrome aa3-600 menaquinol oxidase subunit III [K02828; EC 7.1.1.5]
  CQ02_00105: cytochrome aa3-600 menaquinol oxidase subunit IV [K02829; EC 7.1.1.5]
  CQ02_12595: pyrophosphatase PpaX [K06019; EC 3.6.1.1]
  CQ02_07435: manganese-dependent inorganic pyrophosphatase [K15986; EC 3.6.1.1]

## Modules complete in this genome
  Cytochrome aa3-600 menaquinol oxidase (M00416)
  F-type ATPase, prokaryotes and chloroplasts (M00157)
